One subsystem of NT5068 (franciscozorrilla/melanie_screen_GEMs), a genome-scale metabolic model of an organism or community that the file does not name: 4 reactions and 12 genes.
The model file names no subsystems; reactions are grouped by the subsystem or pathway that their identifiers have in BiGG, VMH, KEGG or MetaCyc, so a group may be only a fragment of its pathway.

1. CODH/Acetyl-CoA synthase (Wood-Ljundahl)
   CO2 + CoA + H+ + Ferredoxin (reduced form 4:2) + Methylcorrinoid iron sulfur protein -> Acetyl-CoA + H2O + Ferredoxin (oxidized form 4:2) + Corrinoid Iron sulfur protein  (cytosol)
   Genes: NZ_CP019962_1_1666 and NZ_CP019962_1_1667 and NZ_CP019962_1_1668 and NZ_CP019962_1_1669 and NZ_CP019962_1_1670 and NZ_CP019962_1_1672 and NZ_CP019962_1_1673 and NZ_CP019962_1_1674

2. Methyltetrahydrofolate:corrinoid/iron-sulfur protein methyltransferase (MeTr)
   5-Methyltetrahydrofolate + Corrinoid Iron sulfur protein <-> 5,6,7,8-Tetrahydrofolate + Methylcorrinoid iron sulfur protein  (cytosol)
   Genes: NZ_CP019962_1_1671

3. 5,10-methylenetetrahydrofolate reductase (Ferredoxin) Electron bifurcating
   H+ + 5,10-Methylenetetrahydrofolate + 2 NADH + Ferredoxin (oxidized form 4:2) <-> 5-Methyltetrahydrofolate + 2 NAD+ + Ferredoxin (reduced form 4:2)  (cytosol)
   Genes: NZ_CP019962_1_977 and NZ_CP019962_1_978

4. Formate Dehydrogenase(Ferredoxin dependent)
   CO2 + H+ + Ferredoxin (reduced form 4:2) -> Formate + Ferredoxin (oxidized form 4:2)  (cytosol)
   Genes: NZ_CP019962_1_2499

Genes: NZ_CP019962_1_1666, NZ_CP019962_1_1667, NZ_CP019962_1_1668, NZ_CP019962_1_1669, NZ_CP019962_1_1670, NZ_CP019962_1_1672, NZ_CP019962_1_1673, NZ_CP019962_1_1674, NZ_CP019962_1_2499, NZ_CP019962_1_1671, NZ_CP019962_1_977, NZ_CP019962_1_978

Subsystem: Wood Ljungadhl Pathway